Reactions with no subsystem in Helcococcus kunzii
Subsystem of 40091.23 (emmamglass/PATHGENN), a genome-scale metabolic model of Helcococcus kunzii. It holds 77 reactions and 69 genes.
Gene identifiers with a prefix, such as cale:FDN13_13375, appear to be sequence matches in KEGG and can belong to other species.

- 2 GTP <=> cdiGMP + 2 PPi + 2 H+ in the cytosol. Pled (EC 2.7.7.65), encoded by cale:FDN13_13375 or afl:Aflv_1936 or ccro:CMC5_062170 or slac:SKTS_23530 or ddf:DEFDS_0740 or mls:MSLAZ_1145 or nap:C3L23_05350 or vai:BU251_08530 or pek:FFJ24_001360.
- H2S + 3 H2O + NADP <=> Sulfite + NADPH + 5 H+ in the cytosol. Hydrogen Sulfide Nadp Oxidoreductase, encoded by rpc:RPC_0660.
- H2S2O3 + O-Acetyl-L-serine + trdrd <=> Acetate + H+ + Sulfite + L-Cysteine + trdox in the cytosol. O3-Acetyl-L-serine acetate-lyase (adding hydrogen sulfide) (EC 2.5.1.47, 2.5.1.49), encoded by abae:CL176_11285.
- 0.5 L-Alanine + 0.25 L-Arginine + 0.5 L-Asparagine + 0.5 L-Aspartate + 0.05 L-Cysteine + 0.25 L-Glutamine + 0.5 L-Glutamate + 0.5 Glycine + 0.05 L-Histidine + 0.5 L-Isoleucine + 0.5 L-Leucine + 0.5 L-Lysine + 0.25 L-Methionine + 0.5 L-Phenylalanine + 0.25 L-Proline + 0.5 L-Serine + 0.5 L-Threonine + 0.05 L-Tryptophan + 0.25 L-Tyrosine + 0.5 L-Valine + H2O + 20 ATP => Protein biosynthesis + 20 ADP + 20 Phosphate in the cytosol. Protein biosynthesis, no gene assigned.
- 0.4 Protein biosynthesis + 0.15 RNA transcription + 0.05 DNA replication + 0.05 Lipid + 0.2 Cofactor Pool + 20 H2O + 20 ATP => Biomass + 20 ADP + 20 Phosphate in the cytosol. Biomass Reaction, no gene assigned.
- 2'-Deoxyribonucleoside triphosphate + H2O + trdox <=> Ribonucleoside triphosphate + trdrd in the cytosol. 2'-Deoxyribonucleoside Triphosphate:Oxydized-Thioredoxin 2'-Oxidoreductase (EC 1.17.4.2), encoded by cst:CLOST_2257.
- cellobiose 6-phoshate + H2O <=> beta-D-Glucose 6-phosphate + beta-D-Glucose in the cytosol. 6-Phospho-Beta-D-Glucosyl-(1->4)-D-Glucose 6-Phosphoglucohydrolase (EC 3.2.1.86), encoded by leo:AMK43_01720 or csh:Closa_0474 or avs:AWM76_10250.
- Fructoselysine 6-phosphate + H2O <=> D-Lysine + beta-D-Glucose 6-phosphate in the cytosol. R08125 (EC 3.5.-.-), encoded by too:C7K38_01655.
- Cobalt-precorrin 6B + 2 S-Adenosyl-L-methionine <=> Cobalt-precorrin 8 + CO2 + 2 S-Adenosyl-homocysteine + H+ in the cytosol. precorrin-6Y C5,15-methyltransferase (decarboxylating) (EC 2.1.1.132), encoded by carg:RSJ17_10385 or mif:Metin_0155.
- N-Acetylmuramoyl-Ala + H2O <=> N-Acetyl-D-muramoate + L-Alanine in the cytosol. N-Acetylmuramoyl-Ala amidohydrolase (EC 3.5.1.28), encoded by cdj:BFC22_03470 or dpm:FNV33_04275 or cpro:CPRO_03360 or cfm:BJL90_14325 or lsj:LSJ_1564c or cth:Cthe_0605 or roc:HF520_02550 or ssa:SSA_0257 or cbol:CGC65_22710.
- N-Acetyl-beta-D-glucosamine + ATP <=> 2-acetamido-2-deoxy-1-O-phosphonato-alpha-D-glucopyranose + ADP + H+ in the cytosol. ATP:N-acetyl-D-glucosamine 1-phosphotransferase (EC 2.7.1.162), encoded by mesp:C1M53_09995 or bdq:CIK05_15195 or mbas:ALGA_0544.
- N-Acetyl-D-hexosamine + ATP <=> 2-acetamido-2-deoxy-1-O-phosphonato-alpha-D-glucopyranose + ADP + H+ in the cytosol. ATP:N-acetyl-D-hexosamine 1-phosphotransferase (EC 2.7.1.162), encoded by bbf:BBB_0978.
- Base Q + tRNA guanine <=> tRNA queuine + Guanine in the cytosol. tRNA-guanine:queuine tRNA-ribosyltransferase (EC 2.4.2.29), encoded by psf:PSE_3210 or apr:Apre_0907.
- Starch <=> Dextrin in the cytosol. Alpha-Amylase, Amy3, Putative / 1,4-Alpha-D-Glucan Glucanohydrolase, Putative (EC 3.2.1.1), encoded by fma:FMG_0394.
- Monocarboxylic acid amide + H2O <=> Carboxylic acid + NH3 in the cytosol. Monocarboxylic acid amide amidohydrolase (EC 3.5.1.4), encoded by vei:Veis_0353 or lagg:B0E33_10030.
- Adenylylselenate + ATP <=> 3'-Phosphoadenylylselenate + ADP + H+ in the cytosol. ATP:adenylylsulfate 3'-phosphotransferase (EC 2.7.1.25), encoded by cfus:CYFUS_006199 or alus:STSP2_00020 or ahu:A6A40_03165 or dvn:HQ394_03370 or pace:A6070_06090.
- CTP + tRNA with a 3' cytidine <=> tRNA with a 3' CC + PPi + H+ in the cytosol. CTP:tRNA cytidylyltransferase (EC 2.7.7.72), encoded by shi:Shel_05390.
- tRNA with a 3' CC + ATP <=> tRNA with a 3' CCA end + PPi + H+ in the cytosol. ATP:tRNA adenylyltransferase (EC 2.7.7.72), encoded by shi:Shel_05390.
- dTDPglucose <=> dTDP-galactose in the cytosol. dTDPglucose 4-epimerase (EC 5.1.3.2), encoded by cth:Cthe_2558 or rto:RTO_26890.
- Cyanoglycoside + H2O <=> Cyanohydrin + D-Glucose in the cytosol. Cyanoglycoside glucohydrolase (EC 3.2.1.21), encoded by now:GBF35_11770.
- D-Glucose + Galactose => LACT + H2O in the cytosol. B-Galactosidase (EC 3.2.1.108, 3.2.1.23), encoded by bbp:BBPR_0482 or fsa:C5Q98_05980 or alus:STSP2_02529 or cbv:U729_413 or lrs:PX52LOC_03356 or siu:SII_0432 or bbf:BBB_0459.
- tRNA uridine + C15812 + ATP <=> tRNA containing s2U + C15811 + PPi + AMP in the cytosol. [enzyme]-S-sulfanylcysteine:tRNA-uridine sulfurtransferase(ATP-hydrolysing) (EC 2.8.1.4), encoded by fma:FMG_1586.
- H2O + Adenosine 3-5-bisphosphate => Phosphate + AMP in the cytosol. 3'(2'),5'-BISPHOSPHATE-NUCLEOTIDASE-RXN (EC 3.1.3.7), encoded by dal:Dalk_2742 or cdc:CD196_1175 or ccyn:CGC48_01865.
- NAD + Dihydrolipoamide <=> NADH + H+ + Lipoamide in the cytosol. Dihydrolipoamide Dehydrogenase (EC 1.8.1.4), encoded by gsa:FOC50_05850 or csh:Closa_1168.
- Lipoamide + Pyruvate + H+ => CO2 + S-Acetyldihydrolipoamide in the cytosol. PYRUVATEDECARB-RXN (EC 1.2.4.1), encoded by got:AXE85_07650 or got:AXE85_07645.
- Purine + Ribose 1-phosphate => Nebularine + Phosphate in the cytosol. Purine-Nucleoside:Phosphate Ribosyltransferase (EC 2.4.2.1), encoded by rto:RTO_23420 or erl:AOC36_04590.
- (2Z,6Z,10Z,14Z,18Z,22Z,26Z,30Z,34E,38E)-3,7,11,15,19,23,27,31,35,39,43-undecamethyltetratetraconta-2,6,10,14,18,22,26,30,34,38,42-undecaen-1-yl phosphate + UDP-glucose <=> alpha-D-Glucopyranosyl-diphospho-ditrans,octacis-undecaprenol + UMP in the cytosol. UDP-glucose:ditrans,octacis-undecaprenyl-phosphate glucose phosphotransferase (EC 2.7.8.31), encoded by bbt:BBta_1068.
- H2O + 1,3-Bisphospho-D-glycerate => Phosphate + H+ + 3-Phosphoglycerate in the cytosol. Acylphosphatase (EC 3.6.1.7), encoded by oen:DSM07_06335.
- 1,2-Diacyl-3-O-(alpha-D-glucopyranosyl)-sn-glycerol + UDP-glucose <=> Glcalpha1->2Glcalpha1->3acyl2Gro + UDP in the cytosol. Udp-Glucose:1,2-Diacyl-3-O-(Alpha-D-Glucopyranosyl)-Sn-Glycerol (1->2) Glucosyltransferase (EC 2.4.1.208), encoded by fma:FMG_0874.
- H2O + ATP + Selenomethionine <=> Se-Adenosylselenomethionine + Phosphate + PPi + H+ in the cytosol. Atp:L-Selenomethione S-Adenosyltransferase (EC 2.5.1.6), encoded by ctet:BN906_00339.
- NAD + 4-(Phosphonooxy)-threonine => NADH + CO2 + 3-Amino-2-oxopropyl phosphate in the cytosol. 4-(phosphonooxy)threonine:NAD oxidoreductase (EC 1.1.1.262), encoded by rhj:HZY79_12550.
- H2O + NAD + UDP-glucose => UDPglucuronate + NADH + 4 H+ in the cytosol. Udp Glucose Nad 6 Oxidoreductase, encoded by sst:SSUST3_0748.
- 2-Propyn-1-al + H2O + NAD <=> Propynoate + NADH + 2 H+ in the cytosol. 2-Propyn-1-al:NAD+ oxidoreductase (EC 1.2.1.3), encoded by dho:Dia5BBH33_02840.
- 3alpha,7alpha-Dihydroxy-5beta-cholestan-26-al + H2O + NAD <=> 3alpha,7alpha-Dihydroxy-5beta-cholestanate + NADH + 2 H+ in the cytosol. 3alpha,7alpha-Dihydroxy-5beta-cholestan-26-al:NAD+ oxidoreductase (EC 1.2.1.3), encoded by dho:Dia5BBH33_02840.
- 3 H2O + 3 NADPH + Selenide <=> 3 NADP + 10 H+ + Selenite in the cytosol. Hydrogen selenide:NADP+ oxidoreductase (EC 1.8.1.2), no gene assigned.
- 4 O2 + 2 L-Arginine + 4 H+ + 3 Reduced-flavodoxins <=> 2 Citrulline + 2 NO + 4 H2O + 3 Oxidized-flavodoxins in the cytosol. rxn40643_c (EC 1.14.14.47), no gene assigned.
- 3 Nitrite <=> H2O + H+ + Nitrate + 2 NO in the cytosol. Nitrite:Nitrite Oxidoreductase (EC 1.7.6.1), no gene assigned.
- 1,2-Diacyl-sn-glycerol ditetradecanoyl + ATP <=> ADP + 1,2-ditetradecanoyl-sn-glycerol 3-phosphate in the cytosol. diacylglycerol kinase (n-C14:0) (EC 2.7.1.107), no gene assigned.
- 1,2-ditetradecanoyl-sn-glycerol 3-phosphate + H2O <=> Myristic acid + 2-tetradecanoyl-sn-glycerol 3-phosphate + H+ in the cytosol. Phospholipase A1 (phosphatidate, n-C14:0) (periplasm) (EC 3.1.1.32), no gene assigned.
- H2O + 2-tetradecanoyl-sn-glycerol 3-phosphate <=> 2 H+ + Glycerol-3-phosphate + Myristic acid in the cytosol. Lysophospholipase L2 (2-acylglycerophosphotidate, n-C14:0) (EC 3.1.1.5), no gene assigned.
- Glycerol-3-phosphate + CDP-1,2-dihexadecanoylglycerol <=> CMP + Phosphatidylglycerophosphate dihexadecanoyl in the cytosol. Phosphatidylglycerol synthase (n-C16:0) (EC 2.7.8.5), no gene assigned.
- 0.005 Phosphatidylglycerophosphate ditetradecanoyl + 0.005 Phosphatidylglycerophosphate dihexadecanoyl + 0.005 Phosphatidylglycerol dioctadecanoyl + 0.005 Diglucosyl-1,2 dipalmitoylglycerol + 0.005 Diglucosyl-1,2 dimyristoylglycerol + 0.005 Monoglucosyl-1,2 dipalmitoylglycerol + 0.005 Monoglucosyl-1,2 dimyristoylglycerol => Lipid in the cytosol. Lipid composition, no gene assigned.
- Glycerol-3-phosphate + CDP-1,2-ditetradecanoylglycerol <=> CMP + Phosphatidylglycerophosphate ditetradecanoyl in the cytosol. Phosphatidylglycerol synthase (n-C14:0) (EC 2.7.8.5), no gene assigned.
- Glycerol-3-phosphate + Myristoyl-CoA <=> CoA + 1-tetradecanoyl-sn-glycerol 3-phosphate in the cytosol. myristoyl-glycerol-3-phosphate O-acyltransferase (EC 2.3.1.15), no gene assigned.
- Myristoyl-CoA + 1-tetradecanoyl-sn-glycerol 3-phosphate + H+ <=> CoA + 1,2-ditetradecanoyl-sn-glycerol 3-phosphate in the cytosol. myristoyl-1-acylglycerol-3-phosphate O-acyltransferase (EC 2.3.1.51), no gene assigned.
- CDP-1,2-ditetradecanoylglycerol + H2O <=> CMP + H+ + 1,2-ditetradecanoyl-sn-glycerol 3-phosphate in the cytosol. CDP-Diacylglycerol pyrophostatase (n-C14:0) (EC 3.6.1.26), no gene assigned.
- 2-octadecanoyl-sn-glycerol 3-phosphate + H2O <=> 2 H+ + Glycerol-3-phosphate + ocdca in the cytosol. Lysophospholipase L2 (2-acylglycerophosphotidate, n-C18:0) (EC 3.1.1.5), no gene assigned.
- H2O + 2-hexadecanoyl-sn-glycerol 3-phosphate <=> 2 H+ + Glycerol-3-phosphate + Palmitate in the cytosol. Lysophospholipase L2 (2-acylglycerophosphotidate, n-C16:0) (EC 3.1.1.5), no gene assigned.
- NADH + O2 + H+ + Palmitate <=> hexadecenoate + 2 H2O + NAD in the cytosol. (16:1) Desaturase (EC 1.14.99.-), no gene assigned.
- 3 NADPH + O2 + 4 H+ + Malonyl-CoA + Myristic acid <=> 3 H2O + 3 NADP + CoA + CO2 + hexadecenoate in the cytosol. fatty acid synthase (n-C16:1), no gene assigned.
- 13 NADPH + Acetyl-CoA + 19 H+ + 7 Malonyl-CoA <=> 6 H2O + 13 NADP + 8 CoA + 7 CO2 + hexadecenoate in the cytosol. b-ketoacyl synthetase (n-C16:1), no gene assigned.
- Malonyl-CoA + 2 NADPH + 3 H+ + Palmitate => ocdca + H2O + 2 NADP + CoA + CO2 in the cytosol. fatty acid synthase (n-C18:0), no gene assigned.
- H2O + 1,2-dioctadecanoyl-sn-glycerol 3-phosphate <=> H+ + ocdca + 2-octadecanoyl-sn-glycerol 3-phosphate in the cytosol. Phospholipase A1 (phosphatidate, n-C18:0) (periplasm) (EC 3.1.1.32), no gene assigned.
- H2O + 1,2-dihexadecanoyl-sn-glycerol 3-phosphate <=> 2-hexadecanoyl-sn-glycerol 3-phosphate + H+ + Palmitate in the cytosol. Phospholipase A1 (phosphatidate, n-C16:0) (periplasm) (EC 3.1.1.32), no gene assigned.
- 2-Oxobutyrate + 2-Hydroxyethyl-ThPP <=> 2-Aceto-2-hydroxybutanoate + TPP in the cytosol. (S)-2-Aceto-2-hydroxybutanoate pyruvate-lyase (carboxylating) (EC 2.2.1.6), no gene assigned.
- NADPH + H+ + 2-Aceto-2-hydroxybutanoate <=> 3MOP + H2O + NADP in the cytosol. Lumped Isoleucine Synthesis (EC 1.1.1.86, 4.2.1.9), no gene assigned.
- 1,2-Diacyl-sn-glycerol dihexadecanoyl + UDP-glucose <=> UDP + Monoglucosyl-1,2 dipalmitoylglycerol in the cytosol. palmitoyl-UDP-glucosyltransferase (monoglucosyl), no gene assigned.
- UDP-glucose + Monoglucosyl-1,2 dipalmitoylglycerol <=> UDP + Diglucosyl-1,2 dipalmitoylglycerol in the cytosol. palmitoyl-UDP-glucosyltransferase (diglucosyl), no gene assigned.
- CDP-1,2-dihexadecanoylglycerol + H2O <=> 1,2-dihexadecanoyl-sn-glycerol 3-phosphate + CMP + H+ in the cytosol. CDP-Diacylglycerol pyrophostatase (n-C16:0) (EC 3.6.1.26), no gene assigned.
- ATP + 1,2-Diacyl-sn-glycerol dihexadecanoyl <=> ADP + 1,2-dihexadecanoyl-sn-glycerol 3-phosphate in the cytosol. diacylglycerol kinase (n-C16:0) (EC 2.7.1.107), no gene assigned.
- dATP + 0.5 dCTP + TTP + 0.5 dGTP + 4 ATP + H2O => DNA replication + 4 ADP + 4 Phosphate + PPi in the cytosol. DNA replication, no gene assigned.
- 0.5 CTP + 0.5 UTP + 2 ATP + 0.5 GTP + H2O => RNA transcription + 2 ADP + 2 Phosphate + PPi in the cytosol. RNA transcription, no gene assigned.
- ProtoporphyrinogenIX <=> 6 H+ + Protoporphyrin in the cytosol. protoporphyrinogen oxidase anaerobic, no gene assigned.
- 3 O2 + 6 H+ + ProtoporphyrinogenIX <=> 6 H2O + Protoporphyrin in the cytosol. Protoporphyrinogen oxidase (EC 1.3.3.4), no gene assigned.
- 40 H2O + 40 ATP + N2 + 12 Reduced-ferredoxins <=> 40 ADP + 40 Phosphate + 2 NH3 + 26 H+ + 3 H2 + 12 Oxidized-ferredoxins in the cytosol. rxn41598_c (EC 1.18.6.2), no gene assigned.
- ADP + GTP + H+ <=> H2O + Phosphate + AppppA in the cytosol. 5',5'''-P-1,P-4-tetraphosphate phosphorylase, no gene assigned.
- NADPH + O2 + 2 H+ + Myristoyl-CoA <=> 2 H2O + NADP + Tetradecenoyl-CoA in the cytosol. Myristicoyl-CoA desaturase (n-C14:0CoA -> n-C14:1CoA), no gene assigned.
- Tetradecenoyl-CoA + 6 H2O + 6 NAD + 5 O2 + 6 CoA <=> 6 NADH + 7 Acetyl-CoA + 5 H2O2 + 7 H+ in the cytosol. Fatty acid oxidation (double bond on odd num. carbon), peroxisomal, no gene assigned.
- 0.005 BIOT + 0.005 ABEE + 0.005 Mn2+ + 0.005 Na+ + 0.005 Fe2+ + 0.005 K+ + 0.005 PAN + 0.005 Pyridoxol + 0.005 Folate + 0.005 Nicotinamide + 0.005 Riboflavin + 0.005 Thiamin + 0.005 Co2+ + 0.005 Mg + 0.005 Ca2+ + 0.005 Cl- + 0.005 Acetyl-CoA + 0.0005 CoA + 0.0005 FAD + 0.005 NAD + 0.005 NADH + 0.005 NADP + 0.005 NADPH + 0.005 ATP + 0.005 ADP + 0.5 Phosphate + 0.005 PPi + 0.005 GTP + 0.005 GDP => Cofactor Pool in the cytosol. Cofactor Pool, no gene assigned.
- H2O + 7 ATP + 14 NADPH + 8 Acetyl-CoA + 6 H+ => 14 NADP + 7 ADP + 7 Phosphate + 8 CoA + Palmitate in the cytosol. FA_Synth, no gene assigned.
- H2O [extracellular] + ATP [cytosol] + 2 K+ [extracellular] + 3 Na+ [extracellular] <=> ADP [cytosol] + Phosphate [cytosol] + H+ [cytosol] + 2 K+ [cytosol] + 3 Na+ [cytosol]. Sodium Pump (EC 3.6.3.9, 7.2.2.l), no gene assigned.
- UDP-glucose + 1,2-Diacyl-sn-glycerol ditetradecanoyl <=> UDP + Monoglucosyl-1,2 dimyristoylglycerol in the cytosol. myristoyl-UDP-glucosyltransferase (monoglucosyl), no gene assigned.
- UDP-glucose + Monoglucosyl-1,2 dimyristoylglycerol <=> UDP + Diglucosyl-1,2 dimyristoylglycerol in the cytosol. myristoyl-UDP-glucosyltransferase (diglucosyl), no gene assigned.
- cardiolipin tetraoctadecanoyl + H2O <=> 1,2-dioctadecanoyl-sn-glycerol 3-phosphate + Phosphatidylglycerol dioctadecanoyl in the cytosol. cardiolipin hydrolase (periplasm, n-C18:0), no gene assigned.
- 2 Phosphatidylglycerol dioctadecanoyl <=> Glycerol + cardiolipin tetraoctadecanoyl in the cytosol. cardiolipin synthase (periplasmic, n-C18:0), no gene assigned.
- NAD(P)+ + tetrahydrodipicolinate <=> NADH-P-OR-NOP + H+ + Dihydrodipicolinate in the cytosol. Dihydrodipicolinate Reductase (EC 1.3.1.26), no gene assigned.
- O2 + 2 H+ + ABEE + NADH-P-OR-NOP <=> H2O + CO2 + p-Aminophenol + NAD(P)+ in the cytosol. 4-Aminobenzoate Hydroxylase (EC 1.14.13.27), no gene assigned.